One subsystem of SRR9206474.asm1 (Gibbons-Lab/2021_microbiome_course_data), a genome-scale metabolic model of an organism or community that the file does not name: 51 reactions and 21 genes.
The model file names no subsystems; reactions are grouped by the subsystem or pathway that their identifiers have in BiGG, VMH, KEGG or MetaCyc, so a group may be only a fragment of its pathway.

1. 2-Acetolactate methylmutase
   (S)-2-Acetolactate => 2-Oxo-3-hydroxyisovalerate  (cytosol)
   Genes: k141_636_125

2. (R)-2,3-Dihydroxy-3-methylbutanoate:NADP+ oxidoreductase
   (R)-2,3-Dihydroxy-3-methylbutanoate + Nicotinamide adenine dinucleotide phosphate <=> 2-Oxo-3-hydroxyisovalerate + H+ + Nicotinamide adenine dinucleotide phosphate - reduced  (cytosol)
   Genes: k141_636_125

3. 2 methylbutanal dehydrogenase acid forming
   2 methylbutyraldehyde + H2O + Nicotinamide adenine dinucleotide <=> 2 methyl butanoic acid + 2 H+ + Nicotinamide adenine dinucleotide - reduced  (cytosol)

4. Acetolactate synthase, EC 2.2.1.6
   (S)-2-Acetolactate + Thiamine diphosphate <=> Hydroxy ethyl Thiamin diphosphate + Pyruvate  (cytosol)
   Genes: k141_636_128

5. O3-Acetyl-L-serine acetate-lyase (adding hydrogen sulfide)
   O-Acetyl-L-serine + Reduced thioredoxin + Thiosulfate => Acetate + L-Cysteine + Sulfite + Oxidized thioredoxin + H+  (cytosol)
   Genes: k141_478_20

6. Aspartate transaminase
   2-Oxoglutarate + L-Cysteine => L-Glutamate + Mercaptopyruvate  (cytosol)
   Genes: k141_1175_13

7. Aminopeptidase
   Ala L glu L + H2O <=> L-Alanine + L-Glutamate  (cytosol)
   Genes: k141_636_52

8. Aminopeptidase
   Ala-Gln + H2O <=> L-Alanine + L-Glutamine  (cytosol)
   Genes: k141_636_52

9. Aminopeptidase
   Ala L asp L + H2O <=> L-Alanine + L-Aspartate  (cytosol)
   Genes: k141_636_52

10. Aminopeptidase
   H2O + H+ + Met L ala L C8H16N2O3S <=> L-Alanine + L-Methionine  (cytosol)
   Genes: k141_636_52

11. Aminopeptidase
   Ala-L-Thr-L + H2O <=> L-Alanine + L-Threonine  (cytosol)
   Genes: k141_636_52

12. Aminopeptidase
   L-alanylglycine + H2O <=> L-Alanine + Glycine  (cytosol)
   Genes: k141_636_52

13. Aminopeptidase
   Ala-Leu + H2O <=> L-Alanine + L-Leucine  (cytosol)
   Genes: k141_636_52

14. Aminopeptidase
   Ala-His + H2O <=> L-Alanine + L-Histidine  (cytosol)
   Genes: k141_636_52

15. Gly-Leu aminopeptidase
   Gly-Leu + H2O <=> Glycine + L-Leucine + H+  (cytosol)
   Genes: k141_636_52

16. Aminopeptidase
   Gly asn L + H2O <=> L-Asparagine + Glycine  (cytosol)
   Genes: k141_636_52

17. Aminopeptidase
   Gly asp L + H2O <=> L-Aspartate + Glycine  (cytosol)
   Genes: k141_636_52

18. Argininosuccinate synthase, reversible
   L-Aspartate + ATP + L-Citrulline => AMP + N(omega)-(L-Arginino)succinate + Diphosphate + H+  (cytosol)
   Genes: k141_519_11

19. L-Aspartate 2-oxoglutarate aminotransferase
   L-Arogenate + Oxaloacetate <=> L-Aspartate + Prephenate + H+  (cytosol)
   Genes: k141_3174_47

20. Aminopeptidase
   Gly-Gln + H2O <=> L-Glutamine + Glycine  (cytosol)
   Genes: k141_636_52

21. Carbamoyl-phosphate synthase (glutamine-hydrolysing)
   2 ATP + L-Glutamine + H2O + Bicarbonate => 2 ADP + Carbamoyl phosphate + L-Glutamate + 2 H+ + Phosphate  (cytosol)
   Genes: k141_3174_37 and k141_3174_38

22. Aminopeptidase
   Gly glu L + H2O <=> L-Glutamate + Glycine  (cytosol)
   Genes: k141_636_52

23. Aminopeptidase
   Gly-Met + H2O <=> Glycine + L-Methionine  (cytosol)
   Genes: k141_636_52

24. Gly-Cys aminopeptidase
   Gly-Cys + H2O <=> L-Cysteine + Glycine + H+  (cytosol)
   Genes: k141_636_52

25. Gly-Phe aminopeptidase
   Gly-Phe + H2O <=> Glycine + L-Phenylalanine + H+  (cytosol)
   Genes: k141_636_52

26. Gly-Try aminopeptidase
   Gly-Tyr + H2O <=> Glycine + L-Tyrosine + H+  (cytosol)
   Genes: k141_636_52

27. Threonine phosphotransferase
   O-Phospho-L-serine + L-Threonine => L-Serine + L-Threonine O-3-phosphate  (cytosol)
   MetaNetX MNXR104600

28. Aminopeptidase
   Gly pro L C7H12N2O3 + H2O => Glycine + H+ + L-Proline  (cytosol)
   Genes: k141_636_52

29. Aminopeptidase
   H2O + Lysine-glutamine-glycine tripeptide => L-Glutamate + Glycine + L-Lysine  (cytosol)
   Genes: k141_636_52

30. Aminopeptidase
   Glycine-glycine-glutamine tripeptide + H2O => L-Glutamine + 2 Glycine  (cytosol)
   Genes: k141_636_52

31. Aminopeptidase
   H2O + Serine-glutamine-glycine tripeptide => L-Glutamate + Glycine + L-Serine  (cytosol)
   Genes: k141_636_52

32. Aspartate-semialdehyde dehydrogenase
   4-Phospho-L-aspartate + Nicotinamide adenine dinucleotide phosphate - reduced + H+ <=> L-Aspartate 4-semialdehyde + Nicotinamide adenine dinucleotide phosphate + Phosphate  (cytosol)
   Genes: k141_1523_22

33. Carboxyspermidine dehydrogenase, EC 1.5.1.43
   L-Aspartate 4-semialdehyde + H+ + Nicotinamide adenine dinucleotide phosphate - reduced + Putrescine => Carboxyspermidine + H2O + Nicotinamide adenine dinucleotide phosphate  (cytosol)
   Genes: k141_3008_8
   Rhea 34111, 34112; KEGG R09079; MetaNetX MNXR96936

34. Carboxynorspermidine decarboxylase, EC 4.1.1.96
   Carboxyspermidine + H+ => CO2 + Spermidine  (cytosol)
   Genes: k141_1862_19
   Rhea 34095, 34096; KEGG R09081; MetaNetX MNXR96935

35. 3-deoxy-D-arabino-heptulosonate 7-phosphate synthetase
   D-Erythrose 4-phosphate + H2O + Phosphoenolpyruvate => 2-Dehydro-3-deoxy-D-arabino-heptonate 7-phosphate + Phosphate  (cytosol)
   Genes: k141_3042_9

36. Homocitrate synthase
   Acetyl-CoA + 2-Oxoglutarate + H2O + 2 H+ => Coenzyme A + 2 Hydroxybutane 1 2 4 tricarboxylate C7H7O7  (cytosol)
   Genes: k141_533_12 or k141_533_15
   MetaNetX MNXR100572

37. 3-isopropylmalate dehydrogenase
   3-Carboxy-2-hydroxy-4-methylpentanoate + Nicotinamide adenine dinucleotide => (2S)-2-isopropyl-3-oxosuccinate + H+ + Nicotinamide adenine dinucleotide - reduced  (cytosol)
   Genes: k141_533_16

38. (2S)-2-isopropyl-3-oxosuccinate decarboxylation (spontaneous)
   (2S)-2-isopropyl-3-oxosuccinate + H+ => 4-Methyl-2-oxopentanoate + CO2  (cytosol)

39. LL-diaminopimelate aminotransferase, EC 2.6.1.83
   LL-2,6-Diaminoheptanedioate + 2-Oxoglutarate => L-Glutamate + H2O + H+ + 2,3,4,5-Tetrahydrodipicolinate  (cytosol)
   Genes: k141_3174_47
   Rhea 23988, 23989; KEGG R07613; MetaNetX MNXR97144

40. L-Histidinol NAD oxidoreductase
   L-Histidinol + Nicotinamide adenine dinucleotide => H+ + L-Histidinal + Nicotinamide adenine dinucleotide - reduced  (cytosol)
   Genes: k141_1841_59

41. L-Histidinal NAD oxidoreductase
   H2O + L-Histidinal + Nicotinamide adenine dinucleotide => 2 H+ + L-Histidine + Nicotinamide adenine dinucleotide - reduced  (cytosol)
   Genes: k141_1841_59

42. Phosphoribosyl-ATP pyrophosphatase
   H2O + 1-(5-Phosphoribosyl)-ATP => Diphosphate + 1-(5-Phosphoribosyl)-AMP + H+  (cytosol)
   Genes: k141_1983_46

43. 2 oxobutanoyl coa phosphotransacetylation
   2-Methylbutanoyl-CoA + Phosphate => 2 methylbutanoyl p + Coenzyme A  (cytosol)
   Genes: k141_1100_5

44. 2 methylbutanoyl p acyl kinase
   2 methylbutanoyl p + ADP => 2 methyl butanoic acid + ATP  (cytosol)
   Genes: k141_388_1

45. Isovaleryl coa phosphotransacetylation
   Isovaleryl-CoA + Phosphate => Coenzyme A + Isovaleryl phosphate  (cytosol)
   Genes: k141_1100_5

46. Isovaleryl p acyl kinase
   ADP + Isovaleryl phosphate => 3 methylbutanoic acid + ATP  (cytosol)
   Genes: k141_388_1

47. Isobutyryl phosphotransacetylase
   Isobutyryl-CoA + Phosphate => Coenzyme A + Isobutyryl phosphate  (cytosol)
   Genes: k141_1100_5

48. Isobutyryl p acyl kinase
   ADP + Isobutyryl phosphate => 2 methylpropanoic acid + ATP  (cytosol)
   Genes: k141_388_1

49. 2 methylpropanoic acid transport H symport
   2 methylpropanoic acid [cytosol] + H+ [cytosol] <=> 2 methylpropanoic acid [extracellular space] + H+ [extracellular space]

50. Shikimate kinase
   ATP + Shikimate => ADP + Shikimate 5-phosphate + H+  (cytosol)
   Genes: k141_606_127

51. Phosphoserine:homoserine phosphotransferase
   L-Homoserine + O-Phospho-L-serine => O-Phospho-L-homoserine + L-Serine  (cytosol)
   MetaNetX MNXR104599

Subsystem: Amino Acid Metabolism